Urea cycle in Streptococcus agalactiae LMG 15085
Subsystem of AGORA2 Streptococcus agalactiae LMG 15085, a genome-scale metabolic model of Streptococcus agalactiae LMG 15085, version 2.01. It holds 5 reactions and 5 genes.

1. L-Glutamate 5-Semialdehyde Dehydratase (Spontaneous) (G5SADs)
   L-Glutamate 5-semialdehyde => 1-Pyrroline-5-carboxylate + Water + proton  (cytosol)

2. Glycine Amidinotransferase, Cytosolic (GLYAMDTRc), EC 2.1.4.1
   L-arginine + Glycine <=> guanidinoacetic acid + Ornithine  (cytosol)
   Genes: SAG0084_RS112240 or SAG0084_RS118670 or fsa

3. ornithine carbamoyltransferase (OCBT), EC 2.1.3.3
   Carbamoyl phosphate + Ornithine <=> L-citrulline + proton + hydrogenphosphate  (cytosol)
   Genes: 1154819.3.624_21.peg or 1154819.3.690_21.peg

4. Ornithine Decarboxylase (ORNDC), EC 4.1.1.17
   proton + Ornithine => Carbon dioxide + Putrescine  (cytosol)

5. Spermidine Synthase (SPMS), EC 2.5.1.16
   S-Adenosylmethioninamine + Putrescine => 5-Methylthioadenosine + proton + Spermidine  (cytosol)